Streptomycin biosynthesis - Novosphingobium sp. Gsoil 351
KEGG pathway nog00521
Organism: Novosphingobium sp. Gsoil 351 (Prokaryotes > Bacteria > Alphaproteobacteria > Novosphingobium)
Derived from the reference map by orthology, which does not show that the pathway is active here.
Only part of this genome's gene assignments is listed here.
Class: Metabolism > Biosynthesis of other secondary metabolites

Reactions:
  D-Glucose 6-phosphate <=> 1D-myo-Inositol 3-phosphate (R07324, EC 5.5.1.4). Catalysed by myo-inositol-1-phosphate synthase: GKE62_14320.
  1D-myo-Inositol 3-phosphate => myo-Inositol. 1D-myo-Inositol 3-phosphate + H2O <=> myo-Inositol + Orthophosphate (R01187, EC 3.1.3.25). Catalysed by myo-inositol-1(or 4)-monophosphatase: GKE62_01470, GKE62_09885.
  D-Glucose => D-Glucose 6-phosphate. ATP + D-Glucose <=> ADP + D-Glucose 6-phosphate (R00299, EC 2.7.1.2). Catalysed by glucokinase: GKE62_16645.
